One subsystem of Carica_papaya_SEED_model (dengxiao01/model_contorl), a genome-scale metabolic model of Carica papaya: 6 reactions and 4 genes.
The model file names no subsystems; reactions are grouped by the subsystem or pathway that their identifiers have in BiGG, VMH, KEGG or MetaCyc, so a group may be only a fragment of its pathway.

1. Feruloyl-CoA:tyramine N-(hydroxycinnamoyl)transferase, EC 2.3.1.110
   Feruloyl-CoA + Tyramine => CoA + H+ + N-Feruloyltyramine  (cytosol_0)
   Genes: evm.TU.contig_31528.1

2. acyl-coa thiolase (c18:1(c9)), EC 3.1.2.-, 3.1.2.2
   H2O + cis-octadec-9-enoyl-coa => CoA + H+ + Oleate  (peroxisome_0)
   Genes: evm.model.supercontig_18.250

3. RXN-1103
   NADPH + O2 + H+ + 4-Coumarate => H2O + NADP + Caffeate  (cytosol_0)
   Genes: evm.model.supercontig_92.62

4. RXN-1103
   NADPH + O2 + H+ + 4-Coumarate => H2O + NADP + Caffeate  (endoplasmic_Reticulum_0)
   Genes: evm.model.supercontig_92.62

5. RXN-2121, EC 1.1.1.-
   NADP + (9Z)-18-hydroxyoctadec-9-enoate <=> NADPH + H+ + 18-Oxooleate  (cytosol_0)
   Genes: evm.model.supercontig_131.52

6. RXN-2122, EC 1.2.1.-
   H2O + NADP + 18-Oxooleate <=> NADPH + 2 H+ + 1,18-9Z-octadecenedioic acid  (cytosol_0)
   Genes: unknown gene

Genes: evm.TU.contig_31528.1, evm.model.supercontig_18.250, evm.model.supercontig_92.62, evm.model.supercontig_131.52

Subsystem: suberin monomers biosynthesis